Pyruvate metabolism in Lactobacillus crispatus
Subsystem of Lactobacillus crispatus SJ-3C-US (Tjmoutinho/Lactobacillus), a genome-scale metabolic model of Lactobacillus crispatus. It holds 8 reactions and 8 genes.
The model file names no subsystems; reactions are grouped by the subsystem or pathway that their identifiers have in BiGG, VMH, KEGG or MetaCyc, so a group may be only a fragment of its pathway.

1. (R)-Lactate:ferricytochrome-c 2-oxidoreductase (rxn00146_c), EC 1.1.2.4
   2 Cytochrome c3+ + D-Lactate <-> Pyruvate + 2 H+ + 2 Cytochrome c2+  (cytosol)
   Genes: 575598_._3_._peg_._1615

2. Pyruvate:oxygen 2-oxidoreductase (phosphorylating) (rxn00152_c), EC 1.2.3.3
   O2 + Phosphate + Pyruvate + H+ -> CO2 + H2O2 + Acetylphosphate  (cytosol)
   Genes: 575598_._3_._peg_._1534

3. ATP:pyruvate,water phosphotransferase (rxn00147_c), EC 2.7.9.2
   H2O + ATP + Pyruvate -> Phosphate + AMP + Phosphoenolpyruvate + 3 H+  (cytosol)
   Genes: 575598_._3_._peg_._366

4. phosphate:oxaloacetate carboxy-lyase (adding phosphate;phosphoenolpyruvate-forming) (rxn00251_c), EC 4.1.1.31
   Phosphate + Oxaloacetate + H+ <-> H2O + CO2 + Phosphoenolpyruvate  (cytosol)
   Genes: 575598_._3_._peg_._1964

5. (R)-Lactate:NAD+ oxidoreductase (rxn00500_c), EC 1.1.1.28
   NAD + D-Lactate <-> NADH + Pyruvate + H+  (cytosol)
   Genes: 575598_._3_._peg_._1615 or 575598_._3_._peg_._1615

6. (S)-Lactate:ferricytochrome-c 2-oxidoreductase (rxn00145_c), EC 1.1.2.3
   2 Cytochrome c3+ + L-Lactate <-> Pyruvate + 2 H+ + 2 Cytochrome c2+  (cytosol)
   Genes: 575598_._3_._peg_._1223 or 575598_._3_._peg_._1300 or 575598_._3_._peg_._292

7. oxaloacetate carboxy-lyase (pyruvate-forming) (rxn00162_c), EC 1.1.1.38, 1.1.1.40, 4.1.1.112
   Oxaloacetate + H+ -> CO2 + Pyruvate  (cytosol)
   Genes: 575598_._3_._peg_._1026

8. Pyruvaldehyde:NAD+ oxidoreductase (rxn00149_c), EC 1.2.1.22, 1.2.1.23, 1.2.1.3
   H2O + NAD + 2-Oxopropanal -> NADH + Pyruvate + 2 H+  (cytosol)